One subsystem of EMBL GEMs Helicobacter macacae MIT 99 5501, a genome-scale metabolic model of Helicobacter macacae MIT 99 5501: 15 reactions and 7 genes.
The model file names no subsystems; reactions are grouped by the subsystem or pathway that their identifiers have in BiGG, VMH, KEGG or MetaCyc, so a group may be only a fragment of its pathway.

1. Calcium / sodium antiporter (1:1)
   Calcium [cytosol] + Sodium [periplasm] <=> Sodium [cytosol] + Calcium [periplasm]

2. Cadmium (+2) transport in via permease (no H+)
   Cadmium [periplasm] => Cadmium [cytosol]

3. Chloride transport out via proton antiport (2:1) (periplasm)
   H+ [cytosol] + 2 Chloride [periplasm] => 2 Chloride [cytosol] + H+ [periplasm]

4. Cobalt transport in via permease (no H+)
   Co2+ [periplasm] => Co2+ [cytosol]

5. Iron (II) transport via ABC system (periplasm)
   ATP [cytosol] + H2O [cytosol] + Fe2+ [periplasm] => ADP [cytosol] + Fe2+ [cytosol] + H+ [cytosol] + Phosphate [cytosol]
   Genes: WP_023928067.1

6. Potassium transport out via proton antiport (periplasm)
   Potassium [cytosol] + H+ [periplasm] => H+ [cytosol] + Potassium [periplasm]
   Genes: WP_023927843.1

7. Manganese transport in via permease (no H+)
   Mn2+ [periplasm] => Mn2+ [cytosol]

8. Sodium transport out via proton antiport (cytoplasm to periplasm)
   Sodium [cytosol] + H+ [periplasm] => H+ [cytosol] + Sodium [periplasm]
   Genes: WP_023927843.1

9. Ammonia reversible transport (periplasm)
   Ammonium [periplasm] <=> Ammonium [cytosol]
   Genes: none (spontaneous)

10. Nitrate transport in via nitrite antiport (periplasm)
   Nitrite [cytosol] + Nitrate [periplasm] => Nitrate [cytosol] + Nitrite [periplasm]

11. Sulfate transport in via proton symport (periplasm to cytoplasm)
   H+ [periplasm] + Sulfate [periplasm] => H+ [cytosol] + Sulfate [cytosol]

12. Copper (Cu+2) ABC transporter (periplasm), EC 3.6.3.4
   ATP [cytosol] + Cu2+ [cytosol] + H2O [cytosol] => ADP [cytosol] + H+ [cytosol] + Phosphate [cytosol] + Cu2+ [periplasm]
   Genes: WP_023927687.1

13. Copper transport in via permease (no H+)
   Cu2+ [periplasm] => Cu2+ [cytosol]

14. Zinc (Zn+2) ABC transporter, efflux (periplasm), EC 3.6.3.5
   ATP [cytosol] + H2O [cytosol] + Zinc [cytosol] => ADP [cytosol] + H+ [cytosol] + Phosphate [cytosol] + Zinc [periplasm]
   Genes: WP_023926884.1

15. Zinc (Zn+2) transport via ABC system (periplasm), EC 3.6.3.5
   ATP [cytosol] + H2O [cytosol] + Zinc [periplasm] => ADP [cytosol] + H+ [cytosol] + Phosphate [cytosol] + Zinc [cytosol]
   Genes: WP_023927061.1 and WP_023927062.1 and WP_023927064.1

Genes: WP_023927687.1, WP_023928067.1, WP_023927843.1, WP_023926884.1, WP_023927061.1, WP_023927062.1, WP_023927064.1

Subsystem: Inorganic Ion Transport and Metabolism